GCF_000154205.1_ASM15420v1_genomic (zimmmermann-kogadeeva-group/GEMsembler): genome-scale metabolic model of an organism or community that the file does not name (continued)
- glutaminyl-tRNAgln biosynthesis via transamidation: 3, 7
- L-glutamate degradation IX (via 4-aminobutanoate): 3, 3
- L-glutamate degradation IV: 3, 3
- L-asparagine degradation II: 3, 1
- mycolyl-arabinogalactan-peptidoglycan complex biosynthesis: 3, 1
- UDP-alpha-D-galactose biosynthesis: 3, 1
- trehalose degradation I (low osmolarity): 3, 1
- L-threonine degradation II: 3, 2
- UDP-N-acetyl-alpha-D-mannosaminouronate biosynthesis: 3, 2
- poly(3-O-beta-D-glucopyranosyl-N-acetylgalactosamine 1-phosphate) wall teichoic acid biosynthesis: 3, 2
- dipicolinate biosynthesis: 3, 3
- L-arginine degradation IV (arginine decarboxylase/agmatine deiminase pathway): 3, 3
- putrescine biosynthesis II: 3, 3
- S-methyl-5-thio-alpha-D-ribose 1-phosphate degradation II: 3, 4
- S-methyl-5-thio-alpha-D-ribose 1-phosphate degradation III: 3, 4
- 2-aminoethylphosphonate biosynthesis: 3, 3
- L-phenylalanine degradation II (anaerobic): 3, 6
- L-tyrosine degradation I: 3, 7
- avenanthramide biosynthesis: 3, 2
- L-arabinose degradation IV: 3, 2
- D-sorbitol degradation I: 3, 0
- mannitol cycle: 3, 0
- sucrose degradation VII (sucrose 3-dehydrogenase): 3, 0
- sucrose degradation I (sucrose phosphotransferase): 3, 0
- PWY3O-1743: 3, 1
- beta-1,4-D-mannosyl-N-acetyl-D-glucosamine degradation: 3, 1
- conversion of succinate to propanoate: 3, 8
- trehalose biosynthesis I: 3, 1
- GDP-D-rhamnose biosynthesis: 3, 5
- GDP-6-deoxy-D-talose biosynthesis: 3, 5
- L-cysteine biosynthesis IX (Trichomonas vaginalis): 3, 3
- (S)-propane-1,2-diol degradation: 3, 4
- beta-alanine biosynthesis II: 3, 0
- acrylate degradation II: 3, 0
- reductive acetyl coenzyme A pathway I (homoacetogenic bacteria): 3, 2
- formate assimilation into 5,10-methylenetetrahydrofolate: 3, 2
- LWP-GS: 3, 2
- formaldehyde oxidation VII (THF pathway): 3, 2
- glycine betaine degradation II (mammalian): 3, 2
- L-methionine salvage from L-homocysteine: 3, 1
- aliphatic glucosinolate biosynthesis, side chain elongation cycle: 3, 1
- D-glucosaminate degradation: 3, 3
- L-alanine biosynthesis I: 3, 1
- L-leucine degradation IV (Stickland reaction): 3, 1
- trans, trans-farnesyl diphosphate biosynthesis: 3, 2
- mono-trans, poly-cis decaprenyl phosphate biosynthesis: 3, 2
- all-trans-farnesol biosynthesis: 3, 2
- bisabolene biosynthesis (engineered): 3, 2
- L-histidine degradation I: 3, 3
- L-histidine degradation VI: 3, 3
- phosphopantothenate biosynthesis III (archaebacteria): 3, 2
- hydrogen sulfide biosynthesis II (mammalian): 3, 3
- autoinducer AI-2 biosynthesis I: 3, 2
- autoinducer AI-2 biosynthesis II (Vibrio): 3, 2
- isopropanol biosynthesis (engineered): 3, 5
- L-threonine biosynthesis: 3, 1
- D-arabinose degradation II: 3, 1
- chorismate biosynthesis from 3-dehydroquinate: 3, 3
- L-idonate degradation: 3, 2
- N-acetylneuraminate and N-acetylmannosamine degradation I: 3, 1
- pyrimidine ribonucleosides degradation: 3, 0
- fucose degradation: 3, 4
- dTDP-4-O-demethyl-beta-L-noviose biosynthesis: 3, 3
- dTDP-3-acetamido-3,6-dideoxy-alpha-D-glucose biosynthesis: 3, 3
- dTDP-alpha-D-mycaminose biosynthesis: 3, 3
- dTDP-L-daunosamine biosynthesis: 3, 3
- cyanide detoxification I: 3, 2
- cyanide degradation: 3, 2
- phosphopantothenate biosynthesis II: 3, 1
- biotin biosynthesis from 8-amino-7-oxononanoate I: 3, 2
- 4-amino-2-methyl-5-diphosphomethylpyrimidine biosynthesis: 3, 2
- adenosylcobinamide-GDP biosynthesis from cobyrinate a,c-diamide: 3, 2
- ADP-L-glycero-beta-D-manno-heptose biosynthesis: 3, 2
- formate to nitrite electron transfer: 3, 1
- nitrate reduction IV (dissimilatory): 3, 1
- 2,3-trans-flavanols biosynthesis: 3, 2
- proanthocyanidins biosynthesis from flavanols: 3, 2
- menaquinol-8 biosynthesis: 3, 1
- menaquinol-7 biosynthesis: 3, 1
- menaquinol-9 biosynthesis: 3, 1
- menaquinol-6 biosynthesis: 3, 1
- menaquinol-10 biosynthesis: 3, 1
- menaquinol-11 biosynthesis: 3, 1
- menaquinol-12 biosynthesis: 3, 1
- menaquinol-13 biosynthesis: 3, 1
- menaquinol-4 biosynthesis I: 3, 1
- thioredoxin pathway: 3, 1
- biotin-carboxyl carrier protein assembly: 3, 2
- NADH to cytochrome bd oxidase electron transfer II: 3, 8
- glutathione-glutaredoxin redox reactions: 3, 0
- pyruvate to cytochrome bd oxidase electron transfer: 3, 3
- factor 420 biosynthesis II (mycobacteria): 3, 2
- PWY-8112: 3, 2
- 3PG-factor 420 biosynthesis: 3, 2
- F420-3-BIOSYN-ARCHAEA: 3, 2
- glycolate and glyoxylate degradation I: 2, 2
- L-methionine degradation III: 2, 2
- pyruvate fermentation to ethanol II: 2, 2
- arsenic detoxification (yeast): 2, 32
- oleandomycin activation/inactivation: 2, 29
- arsenate detoxification II: 2, 32
- PI-ABC-TRANS: 2, 30
- NA-F0F1ATPSYN: 2, 28
- glutathione-peroxide redox reactions: 2, 1
- polyphosphate metabolism: 2, 1
- NAD biosynthesis III (from nicotinamide): 2, 1
- NAD salvage pathway IV (from nicotinamide riboside): 2, 1
- L-methionine degradation I (to L-homocysteine): 2, 1
- 2'-deoxymugineic acid phytosiderophore biosynthesis: 2, 1
- S-adenosyl-L-methionine biosynthesis: 2, 1
- L-malate degradation II: 2, 5
- 2-hydroxypenta-2,4-dienoate degradation: 2, 0
- triethylamine degradation: 2, 0
- 2-deoxy-D-ribose degradation I: 2, 0
- sulfoacetaldehyde degradation IV: 2, 0
- acetate and ATP formation from acetyl-CoA II: 2, 1
- methanogenesis from acetate: 2, 2
- acetate and ATP formation from acetyl-CoA I: 2, 2
- sulfoacetaldehyde degradation I: 2, 2
- pyruvate fermentation to acetate II: 2, 2
- L-alanine degradation II (to D-lactate): 2, 3
- L-glutamate biosynthesis II: 2, 6
- L-glutamate degradation X: 2, 6
- L-glutamine degradation I: 2, 6
- teichuronic acid biosynthesis (B. subtilis 168): 2, 3
- 6-hydroxymethyl-dihydropterin diphosphate biosynthesis III (Chlamydia): 2, 1
- ectoine biosynthesis: 2, 2
- 3-dehydroquinate biosynthesis II (archaea): 2, 2
- spermidine biosynthesis II: 2, 2
- norspermidine biosynthesis: 2, 2
- grixazone biosynthesis: 2, 2
- L-methionine biosynthesis IV: 2, 2
- platensimycin biosynthesis: 2, 2
- PWY-6559-2: 2, 2
- dissimilatory sulfate reduction I (to hydrogen sufide)): 2, 3
- sulfite oxidation III: 2, 3
- assimilatory sulfate reduction III: 2, 3
- selenate reduction: 2, 3
- assimilatory sulfate reduction II: 2, 3
- fosfomycin biosynthesis: 2, 2
- phosphinothricin tripeptide biosynthesis: 2, 2
- dehydrophos biosynthesis: 2, 2
- rhizocticin A and B biosynthesis: 2, 2
- phosalacine biosynthesis: 2, 2
- PWY-8067: 2, 2
- (S)-reticuline biosynthesis I: 2, 6
- L-tryptophan degradation VIII (to tryptophol): 2, 6
- L-tyrosine degradation II: 2, 6
- indole-3-acetate biosynthesis II: 2, 6
- 4-hydroxyphenylpyruvate biosynthesis: 2, 6
- L-tyrosine degradation IV (to 4-methylphenol): 2, 6
- atromentin biosynthesis: 2, 6
- indole-3-acetate biosynthesis VI (bacteria): 2, 6
- naringenin biosynthesis (engineered): 2, 1
- 1,2-dichloroethane degradation: 2, 0
- L-tryptophan degradation V (side chain pathway): 2, 1
- D-xylose degradation IV: 2, 1
- glycine biosynthesis IV: 2, 1
- N-acetylglucosamine degradation I: 2, 1
- chitin degradation I (archaea): 2, 1
- CMP-legionaminate biosynthesis I: 2, 1
- D-mannose degradation I: 2, 0
- mannitol biosynthesis: 2, 0
- crotonyl-CoA/ethylmalonyl-CoA/hydroxybutyryl-CoA cycle (engineered): 2, 2
- glycine biosynthesis I: 2, 1
- anthranilate degradation III (anaerobic): 2, 1
- anthranilate degradation II (aerobic): 2, 1
- 2-heptyl-3-hydroxy-4(1H)-quinolone biosynthesis: 2, 1
- 4-hydroxy-2(1H)-quinolone biosynthesis: 2, 1
- aurachin RE biosynthesis: 2, 1
- aurachin A, B, C and D biosynthesis: 2, 1
- L-arabinose degradation II: 2, 3
- PRPP biosynthesis: 2, 1
- ribose phosphorylation: 2, 3
- D-galactonate degradation: 2, 1
- pyrimidine ribonucleosides salvage III: 2, 1
- canavanine biosynthesis: 2, 6
- mevalonate pathway II (archaea): 2, 0
- isoprene biosynthesis II (engineered): 2, 0
- mevalonate pathway III (archaea): 2, 0
- mevalonate pathway IV (archaea): 2, 0
- mevalonate pathway I: 2, 0
- L-serine biosynthesis II: 2, 1
- S-methyl-5'-thioadenosine degradation II: 2, 1
- 5'-deoxyadenosine degradation I: 2, 1
- lactate biosynthesis (archaea): 2, 1
- Rapoport-Luebering glycolytic shunt: 2, 3
- alginate degradation: 2, 1
- 2-deoxy-D-glucose 6-phosphate degradation: 2, 3
- L-tyrosine biosynthesis II: 2, 2
- L-phenylalanine biosynthesis II: 2, 2
- L-tyrosine biosynthesis III: 2, 2
- 4-aminobenzoate biosynthesis: 2, 3
- L-lysine degradation XI (mammalian): 2, 2
- phenylpropanoid biosynthesis: 2, 1
- chlorogenic acid biosynthesis I: 2, 1
- curcuminoid biosynthesis: 2, 1
- scopoletin biosynthesis: 2, 1
- phenylpropanoids methylation (ice plant): 2, 1
- dTDP-D-forosamine biosynthesis: 2, 2
- dTDP-D-desosamine biosynthesis: 2, 2
- dTDP-3-acetamido-alpha-D-fucose biosynthesis: 2, 2
- dTDP-D-olivose, dTDP-D-oliose and dTDP-D-mycarose biosynthesis: 2, 2
- dTDP-L-olivose biosynthesis: 2, 2
- dTDP-L-mycarose biosynthesis: 2, 2
- dTDP-L-megosamine biosynthesis: 2, 2
- dTDP-D-beta-fucofuranose biosynthesis: 2, 2
- dTDP-N-acetylthomosamine biosynthesis: 2, 2
- dTDP-N-acetylviosamine biosynthesis: 2, 2
- dTDP-6-deoxy-alpha-D-allose biosynthesis: 2, 2
- dTDP-beta-L-4-epi-vancosamine biosynthesis: 2, 2
- dTDP-beta-L-digitoxose biosynthesis: 2, 2
- dTDP-D-ravidosamine and dTDP-4-acetyl-D-ravidosamine biosynthesis: 2, 2
- testosterone and androsterone degradation to androstendione: 2, 1
- glycerol degradation III: 2, 2
- serotonin and melatonin biosynthesis: 2, 1
- biotin biosynthesis from 8-amino-7-oxononanoate II: 2, 2
- biotin biosynthesis from 8-amino-7-oxononanoate III: 2, 2
- 8-amino-7-oxononanoate biosynthesis III: 2, 4
- thiamine diphosphate biosynthesis II (Bacillus): 2, 1
- thiamine diphosphate biosynthesis I (E. coli): 2, 1
- thiamine diphosphate biosynthesis III (Staphylococcus): 2, 1
- thiamine diphosphate biosynthesis IV (eukaryotes): 2, 1
- CMP-3-deoxy-D-manno-octulosonate biosynthesis: 2, 2
- hydroxymethylpyrimidine salvage: 2, 1
- 5-aminoimidazole ribonucleotide biosynthesis I: 2, 2
- 5-aminoimidazole ribonucleotide biosynthesis II: 2, 2
- adenosylcobalamin biosynthesis from adenosylcobinamide-GDP I: 2, 1
- adeninyl adenosylcobamide biosynthesis from adenosylcobinamide-GDP: 2, 1
- 2-methyladeninyl adenosylcobamide biosynthesis from adenosylcobinamide-GDP: 2, 1
- 5-methoxy-6-methylbenzimidazolyl adenosylcobamide biosynthesis from adenosylcobinamide-GDP: 2, 1
- 5-methoxybenzimidazolyl adenosylcobamide biosynthesis from adenosylcobinamide-GDP: 2, 1
- 5-methylbenzimidazolyl adenosylcobamide biosynthesis from adenosylcobinamide-GDP: 2, 1
- 5-hydroxybenzimidazolyl adenosylcobamide biosynthesis from adenosylcobinamide-GDP: 2, 1
- benzimidazolyl adenosylcobamide biosynthesis from adenosylcobinamide-GDP: 2, 1
- 2FLHYD: 2, 1
- D-galactarate degradation I: 2, 2
- mycothiol oxidation: 2, 2
- adenosylcobinamideGDP salvage from cobinamide II: 2, 1
- candicidin biosynthesis: 2, 1
- pyruvate fermentation to acetone: 2, 4
- pyruvate fermentation to hexanol (engineered): 2, 4
- PWY-8189: 2, 4
- D-myo-inositol (1,4,5)-trisphosphate biosynthesis: 2, 2
- 3-phosphoinositide biosynthesis: 2, 2
- mRNA capping I: 2, 2
- cob(II)yrinate a,c-diamide biosynthesis I (early cobalt insertion): 2, 2
- polymyxin resistance: 2, 2
- glycogen biosynthesis II (from UDP-D-Glucose): 2, 1
- trans-4-hydroxy-L-proline degradation I: 2, 9
- [2Fe-2S] iron-sulfur cluster biosynthesis: 2, 1
- bis(guanylyl molybdopterin) cofactor sulfurylation: 2, 1
- cytidylyl molybdenum cofactor sulfurylation: 2, 1
- pyruvate fermentation to acetoin III: 1, 1
- acetaldehyde biosynthesis II: 1, 1
- alkylnitronates degradation: 1, 1
- iron reduction and absorption: 1, 0
- L-glutamate biosynthesis IV: 1, 3
- L-glutamine degradation II: 1, 3
- guadinomine B biosynthesis: 1, 2
- PWY-5386-1: 1, 2
- hypoglycin biosynthesis: 1, 1
- L-glutamate degradation I: 1, 2
- ethene biosynthesis IV (engineered): 1, 2
- L-glutamate biosynthesis III: 1, 5
- FeMo cofactor biosynthesis: 1, 1
- oxalate degradation IV: 1, 1
- superoxide radicals degradation: 1, 1
- UDP-alpha-D-glucuronate biosynthesis (from UDP-glucose): 1, 2
- UDP-beta-L-rhamnose biosynthesis: 1, 3
- glycine degradation (Stickland reaction): 1, 1
- CO2 fixation into oxaloacetate (anaplerotic): 1, 0
- glycine biosynthesis III: 1, 1
- L-alanine degradation IV: 1, 1
- L-alanine degradation I: 1, 2
- ansatrienin biosynthesis: 1, 2
- PWY-8072: 1, 2
- UDP-N-acetyl-D-galactosamine biosynthesis I: 1, 1
- UDP-2,3-diacetamido-2,3-dideoxy-alpha-D-mannuronate biosynthesis: 1, 1
- UDP-N-acetyl-alpha-D-galactosaminuronate biosynthesis: 1, 1
- L-asparagine biosynthesis II: 1, 2
- L-asparagine degradation I: 1, 2
- beta-alanine biosynthesis III: 1, 2
- arginine dependent acid resistance: 1, 1
- L-arginine degradation III (arginine decarboxylase/agmatinase pathway): 1, 1
- putrescine biosynthesis I: 1, 1
- spermidine biosynthesis III: 1, 1
- D-cycloserine biosynthesis: 1, 1
- N-3-oxalyl-L-2,3-diaminopropanoate biosynthesis: 1, 1
- FR-900098 and FR-33289 antibiotics biosynthesis: 1, 1
- L-tryptophan degradation II (via pyruvate): 1, 1
- L-histidine degradation V: 1, 6
- L-homophenylalanine biosynthesis: 1, 6
- phenylpropanoid biosynthesis, initial reactions: 1, 1
- ephedrine biosynthesis: 1, 1
- benzoate biosynthesis II (CoA-independent, non-beta-oxidative): 1, 1
- trans-cinnamoyl-CoA biosynthesis: 1, 1
- vancomycin resistance I: 1, 1
- PWY-8188: 1, 1
- jadomycin biosynthesis: 1, 1
- glycerol degradation I: 1, 1
- alginate biosynthesis I (algal): 1, 2
- alginate biosynthesis II (bacterial): 1, 2
- GDP-D-perosamine biosynthesis: 1, 3
- GDP-L-colitose biosynthesis: 1, 3
- GDP-mycosamine biosynthesis: 1, 3
- L-cysteine degradation III: 1, 6
- L-cysteine biosynthesis VIII (Thermococcus kodakarensis): 1, 2
- PWY3: 1, 2
- pyrimidine nucleobases salvage I: 1, 1
- glycerol degradation II: 1, 0
- D-galactose degradation IV: 1, 2
- arsenate detoxification V: 1, 1
- L-glucose degradation: 1, 0
- L-histidine degradation IV: 1, 1
- imidazole-lactate degradation: 1, 1
- pyruvate fermentation to butanol II (engineered): 1, 0
- cannabinoid biosynthesis: 1, 1
- 4-oxopentanoate degradation: 1, 1
- 2-methyl-branched fatty acid beta-oxidation: 1, 1
- valproate beta-oxidation: 1, 1
- AC-BUT-COATRANS: 1, 1
- aldoxime degradation: 1, 0
- ceramide de novo biosynthesis: 1, 1
- sphingolipid biosynthesis (plants): 1, 1
- sphingolipid biosynthesis (yeast): 1, 1
- CMP-2-keto-3-deoxy-D-glycero-D-galacto-nononate biosynthesis: 1, 1
- S-methyl-5'-thioadenosine degradation IV: 1, 1
- S-methyl-5'-thioadenosine degradation I: 1, 1
- 5'-deoxyadenosine degradation II: 1, 1
- benzoate degradation II (aerobic and anaerobic): 1, 1
- tetrahydroxyxanthone biosynthesis (from benzoate): 1, 1
- salicortin biosynthesis: 1, 1
- L-lactaldehyde degradation (aerobic): 1, 0
- methylglyoxal degradation V: 1, 0
- L-rhamnose degradation II: 1, 0
- aminopropanol phosphate biosynthesis II: 1, 1
- L-threonine degradation III (to methylglyoxal): 1, 1
- UDP-beta-L-arabinose biosynthesis I (from UDP-alpha-D-xylose): 1, 1
- succinoglycan biosynthesis: 1, 0
- Salmonella enterica serotype O:4 O antigen biosynthesis (group B1): 1, 0
- Salmonella enterica serotype O:8 O antigen biosynthesis: 1, 0
- Salmonella enterica serotype O:9 O antigen biosynthesis: 1, 0
- Salmonella enterica serotype O:3,10 O antigen biosynthesis: 1, 0
- Salmonella enterica serotype O:9,46 O antigen biosynthesis: 1, 0
- Salmonella enterica serotype O:2 O antigen biosynthesis: 1, 0
- tetrahydrofolate salvage from 5,10-methenyltetrahydrofolate: 1, 1
- geranyl diphosphate biosynthesis: 1, 2
- (3S)-linalool biosynthesis: 1, 2
- linalool biosynthesis I: 1, 2
- ipsdienol biosynthesis: 1, 2
- viridicatumtoxin biosynthesis: 1, 2
- (3R)-linalool biosynthesis: 1, 2
- stellatic acid biosynthesis: 1, 2
- taurine biosynthesis I: 1, 2
- vitamin B6 degradation: 1, 1
- bacilysin biosynthesis: 1, 1
- chloramphenicol biosynthesis: 1, 2
- 3-dimethylallyl-4-hydroxybenzoate biosynthesis: 1, 1
- D-gluconate degradation: 1, 1
- sorbitol biosynthesis II: 1, 1
- L-lysine degradation V: 1, 1
- L-lysine degradation II (L-pipecolate pathway): 1, 1
- L-lysine degradation III: 1, 1
- L-lysine degradation I: 1, 1
- L-lysine degradation IV: 1, 1
- L-lysine degradation X: 1, 1
- DIBOA-glucoside biosynthesis: 1, 2
- phenylethanol biosynthesis: 1, 1
- serotonin degradation: 1, 1
- acetaldehyde biosynthesis I: 1, 1
- noradrenaline and adrenaline degradation: 1, 1
- salidroside biosynthesis: 1, 1
- glutaryl-CoA degradation: 1, 1
- L-arabinose degradation III: 1, 1
- phenylacetate degradation I (aerobic): 1, 2
- phenylacetate degradation II (anaerobic): 1, 2
- penicillin G and penicillin V biosynthesis: 1, 2
- trehalose degradation III: 1, 0
- ethylmalonyl-CoA pathway: 1, 0
- phenylmercury acetate degradation: 1, 1
- type IV lipoteichoic acid biosynthesis (S. pneumoniae): 1, 2
- alpha-dystroglycan glycosylation: 1, 2
- 3-dehydroquinate biosynthesis I: 1, 1
- beta-pyrazole-1-ylalanine biosynthesis: 1, 3
- GDP-L-fucose biosynthesis II (from L-fucose): 1, 1
- 8-amino-7-oxononanoate biosynthesis II: 1, 3
- galactitol degradation: 1, 3
- lactose and galactose degradation I: 1, 3
- fructose degradation: 1, 3
- N-acetyl-D-galactosamine degradation: 1, 3
- D-galactosamine and N-acetyl-D-galactosamine degradation: 1, 3
- CMP-8-amino-3,8-dideoxy-D-manno-octulosonate biosynthesis: 1, 1
- tetrahydromethanopterin biosynthesis: 1, 0
- 6-hydroxymethyl-dihydropterin diphosphate biosynthesis II (Methanocaldococcus): 1, 0
- chondroitin sulfate degradation I (bacterial): 1, 2
- mimosine biosynthesis: 1, 2
- 2-aminoethylphosphonate degradation II: 1, 1
- L-arginine degradation II (AST pathway): 1, 1
- UDP-N,N'-diacetylbacillosamine biosynthesis: 1, 2
- CMP-diacetamido-8-epilegionaminic acid biosynthesis: 1, 2
- cyclohexanol degradation: 1, 0
- nylon-6 oligomer degradation: 1, 0
- acrylonitrile degradation II: 1, 1
- D-galactarate degradation II: 1, 1
- GDP-D-glycero-alpha-D-manno-heptose biosynthesis: 1, 1
- coenzyme M biosynthesis I: 1, 1
- sulfoquinovosyl diacylglycerol biosynthesis: 1, 1
- L-lyxose degradation: 1, 1
- L-ascorbate degradation I (bacterial, anaerobic): 1, 1
- L-ascorbate degradation II (bacterial, aerobic): 1, 1
- fatty acid biosynthesis (plant mitochondria): 1, 2
- mupirocin biosynthesis: 1, 2
- bryostatin biosynthesis: 1, 2
- pederin biosynthesis: 1, 2
- L-glutamate biosynthesis V: 1, 1
- protein N-glycosylation initial phase (eukaryotic): 1, 1
- protein N-glycosylation (Haloferax volcanii): 1, 1
- protein O-mannosylation I (yeast): 1, 1
- protein O-mannosylation II (mammals, core M1 and core M2): 1, 1
- protein O-mannosylation III (mammals, core M3): 1, 1
- phosphatidate biosynthesis (yeast): 1, 1
- PYR-ACCOA-FROX: 1, 1
- 2-oxobutanoate degradation II: 1, 4
- phosphatidylinositol biosynthesis II (eukaryotes): 1, 1
- NADH to cytochrome bo oxidase electron transfer II: 1, 6
- nitrate reduction VIIIb (dissimilatory): 1, 6
- menaquinol-4 biosynthesis II: 1, 6
- L-selenocysteine biosynthesis I (bacteria): 1, 1
- L-selenocysteine biosynthesis II (archaea and eukaryotes): 1, 1
- queuosine biosynthesis: 1, 1
- queuosine biosynthesis III (queuosine salvage): 1, 1
- L-cysteine biosynthesis II (tRNA-dependent): 1, 1
- phospholipid remodeling (phosphatidylcholine, yeast): 1, 1
- diacylglycerol and triacylglycerol biosynthesis: 1, 1
- tetrapyrrole biosynthesis I (from glutamate): 1, 1
- lipoate biosynthesis and incorporation I: 1, 1
- lipoate biosynthesis and incorporation III (Bacillus): 1, 1
- lipoate biosynthesis and incorporation (yeast): 1, 1
- D-glucarate degradation I: 1, 1
- 2-O-alpha-mannosyl-D-glycerate degradation: 1, 1
- 2-deoxy-D-ribose degradation II: 1, 1
- pyruvate to cytochrome bo oxidase electron transfer: 1, 1
- acetoin degradation: 1, 1
- 2-carboxy-1,4-naphthoquinol biosynthesis: 1, 1
- L-homomethionine biosynthesis: 1, 1
- dimethylsulfoniopropanoate biosynthesis III (algae and phytoplankton): 1, 1
- uracil degradation III: 1, 1
- PWY-8120: 1, 1
- acetate formation from acetyl-CoA (succinate): 1, 1
- 5,6-dimethylbenzimidazole biosynthesis II (anaerobic): 1, 1
- PWY-8095: 1, 1
- PWY-8096: 1, 1
- PWY-8097: 1, 1
- NADP-RED-FD-NADH: 1, 1
- NA-TRANSLOCATING-RNF: 1, 4

Biomass reaction Bacterial Gram-negative biomass reaction: 34.9229 H2O + 0.00394667 TPP + 40.1655 ATP + 0.00394667 NAD + 0.00729432 Fe2+ + 0.00729432 fe3 + 0.249808 L-Glutamate + 0.249808 L-Glutamine + 0.00394667 GSH + 0.00394667 NADP + 0.00394667 CoA + 0.136423 UTP + 0.00394667 FAD + 0.145888 L-Methionine + 0.00394667 S-Adenosyl-L-methionine + 0.204843 L-Serine + 0.00394667 Pyridoxal phosphate + 0.203371 GTP + 0.228825 L-Aspartate + 0.487626 L-Alanine + 0.581554 Glycine + 0.32575 L-Lysine + 0.228825 L-Asparagine + 0.00729432 Sulfate + 0.00394667 Riboflavin + 0.280785 L-Arginine + 0.126317 CTP + 0.0539586 L-Tryptophan + 0.175865 L-Phenylalanine + 0.1309 L-Tyrosine + 0.240815 L-Threonine + 0.0869334 L-Cysteine + 0.00394667 Tetrahydrofolate + 0.00394667 10-Formyltetrahydrofolate + 0.00394667 5-Methyltetrahydrofolate + 0.427672 L-Leucine + 0.0246833 dATP + 0.00394667 Putrescine + 0.0899311 L-Histidine + 0.401692 L-Valine + 0.025486 dGTP + 0.0246833 TTP + 0.275789 L-Isoleucine + 0.025486 dCTP + 0.00729432 Co2+ + 0.0137989 Bactoprenyl diphosphate + 0.00729432 Mn2+ + 0.00729432 Zn2+ + 0.00394667 Spermidine + 0.00394667 ACP + 0.00729432 Ca2+ + 0.00729432 Cu2+ + 0.00729432 K+ + 0.209839 L-Proline + 0.00729432 Cl- + 0.00729432 Mg + 0.0104045 phosphatidylethanolamine dioctadecanoyl + 0.0104045 Diisoheptadecanoylphosphatidylethanolamine + 0.0104045 Dianteisoheptadecanoylphosphatidylethanolamine + 0.00394667 Heme + 0.00394667 Calomide + 0.00394667 Siroheme + 0.0104045 Phosphatidylglycerol dioctadecanoyl + 0.0104045 Stearoylcardiolipin (B. subtilis) + 0.0104045 Diisoheptadecanoylphosphatidylglycerol + 0.0104045 Isoheptadecanoylcardiolipin (B. subtilis) + 0.0104045 Dianteisoheptadecanoylphosphatidylglycerol + 0.0104045 Anteisoheptadecanoylcardiolipin (B. subtilis) + 0.0137989 core oligosaccharide lipid A + 0.0137989 Peptidoglycan polymer (n subunits) => 40 H+ + 40 ADP + 39.9927 Phosphate + 0.731926 PPi + 0.00394667 Dimethylbenzimidazole + 0.00394667 apo-ACP + 0.00394667 Cobinamide + 0.0137989 Peptidoglycan polymer (n-1 subunits) + Biomass